One subsystem of Lahtvee2016 - Automatically generated model for S. cerevisiae - osmo200_3 (BioModels MODEL1511100011), a genome-scale metabolic model of Saccharomyces cerevisiae: 15 reactions.

1. Fumarate hydratase, mitochondrial, EC 4.2.1.2
   fumarate + H2O <=> malate  (cytosol)

2. Malate dehydrogenase, cytoplasmic, EC 1.1.1.37
   NAD(+) + malate <=> NADH + oxaloacetate  (cytosol)

3. Inorganic pyrophosphatase, EC 3.6.1.1
   diphosphate + H2O => 2 phosphate  (cytosol)

4. ATP synthase complex, mitochondrial
   ADP [mitochondria] + phosphate [mitochondria] + 3.3 H(+) [cytosol] => ATP [mitochondria] + 3.3 H(+) [mitochondria] + H2O [mitochondria]

5. External NADH-ubiquinone oxidoreductase 1, mitochondrial, EC 1.6.5.3
   NADH [cytosol] + ubiquinone-9 [mitochondria] => NAD(+) [cytosol] + ubiquinol-9 [mitochondria]

6. NADH-ubiquinone oxidoreductase, mitochondrial, EC 1.6.5.3
   NADH + ubiquinone-9 => NAD(+) + ubiquinol-9  (mitochondria)

7. Malate dehydrogenase, mitochondrial, EC 1.1.1.37
   NAD(+) + malate <=> NADH + oxaloacetate  (mitochondria)

8. Succinate dehydrogenase [ubiquinone] cytochrome b subunit, mitochondrial, EC 1.3.5.1
   FADH2 + ubiquinone-9 <=> FAD + ubiquinol-9  (mitochondria)

9. Formate dehydrogenase, EC 1.2.2.1
   ubiquinone-9 [mitochondria] + formate [cytosol] => CO2 [cytosol] + 2 H(+) [extracellular] + ubiquinol-9 [mitochondria]

10. Cytochrome c oxidase subunit 1, EC 1.9.3.1
   O2 [mitochondria] + 4 H(+) [mitochondria] + 4 ferrocytochrome c [mitochondria] => 4 H(+) [cytosol] + 2 H2O [mitochondria] + 4 ferricytochrome c [mitochondria]

11. NADPH--cytochrome P450 reductase, EC 1.6.2.4
   NADPH [cytosol] + 2 ferricytochrome c [mitochondria] => NADP(+) [cytosol] + 2 ferrocytochrome c [mitochondria]

12. Cytochrome b-c1 complex subunit Rieske, mitochondrial, EC 1.10.2.2
   2 H(+) [mitochondria] + 2 ferricytochrome c [mitochondria] + ubiquinol-9 [mitochondria] => ubiquinone-9 [mitochondria] + 2 H(+) [cytosol] + 2 ferrocytochrome c [mitochondria]

13. Fumarate hydratase, mitochondrial, EC 4.2.1.2
   fumarate + H2O <=> malate  (mitochondria)

14. Fumarate reductase
   FADH2 + fumarate => FAD + succinate  (mitochondria)

15. Succinate dehydrogenase [ubiquinone] cytochrome b subunit, mitochondrial, EC 1.3.5.1
   FAD + succinate <=> FADH2 + fumarate  (mitochondria)

Subsystem: Oxidative phosphorylation